lane121s003953_shovill (franciscozorrilla/soil_auxo): Transport, Inner Membrane
Organism: an organism or community that the file does not name
136 reactions and 84 genes.
The model file names no subsystems; reactions are grouped by the subsystem or pathway that their identifiers have in BiGG, VMH, KEGG or MetaCyc, so a group may be only a fragment of its pathway.

- 1,2-Diacyl-sn-glycerol (ditetradecanoyl, n-C14:0) [periplasm] → 1,2-Diacyl-sn-glycerol (ditetradecanoyl, n-C14:0) [cytosol]. 1,2 diacylglycerol transport via flipping (periplasm to cytoplasm, n-C14:0), no gene assigned.
- 1,2-Diacyl-sn-glycerol (ditetradec-7-enoyl, n-C14:1) [periplasm] → 1,2-Diacyl-sn-glycerol (ditetradec-7-enoyl, n-C14:1) [cytosol]. 1,2 diacylglycerol transport via flipping (periplasm to cytoplasm, n-C14:1), no gene assigned.
- 1,2-Diacyl-sn-glycerol (dihexadecanoyl, n-C16:0) [periplasm] → 1,2-Diacyl-sn-glycerol (dihexadecanoyl, n-C16:0) [cytosol]. 1,2 diacylglycerol transport via flipping (periplasm to cytoplasm, n-C16:0), no gene assigned.
- 1,2-Diacyl-sn-glycerol (dioctadec-11-enoyl, n-C18:1) [periplasm] → 1,2-Diacyl-sn-glycerol (dioctadec-11-enoyl, n-C18:1) [cytosol]. 1,2 diacylglycerol transport via flipping (periplasm to cytoplasm, n-C18:1), no gene assigned.
- 2,5-diketo-D-gluconate [periplasm] + H+ [periplasm] → 2,5-diketo-D-gluconate [cytosol] + H+ [cytosol]. 2 5 diketo D gluconate transport via proton symport  reversible  periplasm, no gene assigned.
- 2-Acyl-sn-glycero-3-phosphoethanolamine (n-C14:1) [periplasm] → 2-Acyl-sn-glycero-3-phosphoethanolamine (n-C14:1) [cytosol]. 2-Acyl-sn-glycero-3-phosphoethanolamine (n-C14:1) transporter via facilitated diffusion (periplasm), no gene assigned.
- 2-Acyl-sn-glycero-3-phosphoethanolamine (n-C16:1) [periplasm] → 2-Acyl-sn-glycero-3-phosphoethanolamine (n-C16:1) [cytosol]. 2-Acyl-sn-glycero-3-phosphoethanolamine (n-C16:1) transporter via facilitated diffusion (periplasm), no gene assigned.
- 2-Acyl-sn-glycero-3-phosphoglycerol (n-C14:0) [periplasm] → 2-Acyl-sn-glycero-3-phosphoglycerol (n-C14:0) [cytosol]. 2-Acyl-sn-glycero-3-phosphoglycerol (n-C14:0) transporter via facilitated diffusion (periplasm), no gene assigned.
- 2-Acyl-sn-glycero-3-phosphoglycerol (n-C16:0) [periplasm] → 2-Acyl-sn-glycero-3-phosphoglycerol (n-C16:0) [cytosol]. 2-Acyl-sn-glycero-3-phosphoglycerol (n-C16:0) transporter via facilitated diffusion (periplasm), no gene assigned.
- 2-Acyl-sn-glycero-3-phosphoglycerol (n-C18:0) [periplasm] → 2-Acyl-sn-glycero-3-phosphoglycerol (n-C18:0) [cytosol]. 2-Acyl-sn-glycero-3-phosphoglycerol (n-C18:0) transporter via facilitated diffusion (periplasm), no gene assigned.
- 2-Dehydro-D-gluconate [periplasm] + H+ [periplasm] → 2-Dehydro-D-gluconate [cytosol] + H+ [cytosol]. 2 ketogluconate transporter, no gene assigned.
- 3-Methylbutanoic acid [periplasm] + H+ [periplasm] → 3-Methylbutanoic acid [cytosol] + H+ [cytosol]. H+/Isovalerate symport (periplasm), encoded by contig00002_472.
- Acetoacetate [periplasm] + H+ [periplasm] → Acetoacetate [cytosol] + H+ [cytosol]. Acetoacetate transport via proton symport  (periplasm), encoded by contig00015_49.
- N-Acetyl-D-glucosamine [periplasm] + Phosphoenolpyruvate [cytosol] → N-Acetyl-D-glucosamine 6-phosphate [cytosol] + Pyruvate [cytosol]. N-Acetyl-D-glucosamine transport via PEP:Pyr PTS  (periplasm), encoded by contig00029_23.
- Acetate [periplasm] + H+ [periplasm] → Acetate [cytosol] + H+ [cytosol]. Acetate reversible transport via proton symport (periplasm), encoded by contig00002_472.
- Acetate [periplasm] + Sodium [periplasm] → Acetate [cytosol] + Sodium [cytosol]. Na+/Acetate symport (periplasm), encoded by contig00002_472.
- D-Alanyl-D-alanine [periplasm] + ATP [cytosol] + H2O [cytosol] → ADP [cytosol] + D-Alanyl-D-alanine [cytosol] + H+ [cytosol] + Phosphate [cytosol]. D-alanyl-D-alanine (DalaDala) transport via ABC system (periplasm), encoded by contig00009_8 or (contig00009_8 and contig00012_22) or (contig00009_10 and contig00009_12 and contig00012_19) or (contig00009_10 and contig00009_12 and contig00009_9 and contig00012_19).
- Arsenite [cytosol] + Sodium [periplasm] → Arsenite [periplasm] + Sodium [cytosol]. Arsenite transporter via sodium antiport (periplasm), encoded by contig00003_64.
- L-Aspartate [periplasm] + ATP [cytosol] + H2O [cytosol] → ADP [cytosol] + L-Aspartate [cytosol] + H+ [cytosol] + Phosphate [cytosol]. L-aspartate transport via ABC system (periplasm) (EC 3.6.3.21), encoded by contig00008_120 or contig00029_16.
- L-Aspartate [periplasm] + 2 H+ [periplasm] → L-Aspartate [cytosol] + 2 H+ [cytosol]. Aspartate transport via proton symport (2 H) (periplasm), encoded by contig00001_123.
- L-Aspartate [periplasm] + H+ [periplasm] → L-Aspartate [cytosol] + H+ [cytosol]. L-aspartate transport in via proton symport (periplasm), encoded by contig00032_8.
- Beta-Alanine [periplasm] + H+ [periplasm] → Beta-Alanine [cytosol] + H+ [cytosol]. Beta-alanine transport in via proton symport (periplasm), encoded by contig00004_38 or contig00017_15.
- Butyrate (n-C4:0) [periplasm] + H+ [periplasm] → Butyrate (n-C4:0) [cytosol] + H+ [cytosol]. Butyrate transport via proton symport, reversible (periplasm), encoded by contig00002_472 or contig00015_49.
- Butyrate (n-C4:0) [periplasm] + Sodium [periplasm] → Butyrate (n-C4:0) [cytosol] + Sodium [cytosol]. Butyrate transport via sodium symport (periplasm), encoded by contig00002_472.
- Benzoate [periplasm] + H+ [periplasm] → Benzoate [cytosol] + H+ [cytosol]. Benzoate transport in via proton symport (periplasm), no gene assigned.
- Cadmium [cytosol] + H+ [periplasm] + Potassium [periplasm] → Cadmium [periplasm] + H+ [cytosol] + Potassium [cytosol]. Cadmium (Cd+2) transport out via proton antiport (periplasm), encoded by contig00008_31 or contig00010_138 or (contig00008_31 and contig00010_138).
- Cellobiose [extracellular space] + Phosphoenolpyruvate [cytosol] → 6-Phospho-beta-D-glucosyl-(1,4)-D-glucose [cytosol] + Pyruvate [cytosol]. Cellobiose transport via PEPPyr PTS, encoded by (contig00001_255 and contig00003_257 and contig00003_258) or (contig00001_255 and contig00001_257 and contig00003_257 and contig00003_258) or (contig00001_255 and contig00001_256 and contig00001_257 and contig00003_257 and contig00003_258).
- ATP [cytosol] + Cys Gly [periplasm] + H2O [cytosol] → ADP [cytosol] + Cys Gly [cytosol] + H+ [cytosol] + Phosphate [cytosol]. L-Cysteinylglycine (Cys-Gly) transport via ABC system (periplasm), encoded by (contig00009_10 and contig00009_12 and contig00012_19) or (contig00009_10 and contig00009_12 and contig00009_9 and contig00012_19).
- CO2 [periplasm] ⇌ CO2 [cytosol]. CO2 transporter via diffusion (periplasm), spontaneous (no gene).
- Co2+ [cytosol] + H+ [periplasm] + Potassium [periplasm] → Co2+ [periplasm] + H+ [cytosol] + Potassium [cytosol]. Cobalt transport out via proton antiporter (periplasm), encoded by contig00008_31 or contig00010_138 or (contig00008_31 and contig00010_138).
- ATP [cytosol] + Copper [periplasm] + H2O [cytosol] → ADP [cytosol] + Copper [cytosol] + H+ [cytosol] + Phosphate [cytosol]. Copper transport via ABC system (periplasm) (EC 3.6.3.4), encoded by contig00002_6.
- L-Cysteine [cytosol] → L-Cysteine [periplasm]. L-cysteine export via facilitated transport, encoded by contig00004_121 or contig00005_178.
- D-Alanine [periplasm] + H+ [periplasm] → D-Alanine [cytosol] + H+ [cytosol]. D-alanine transport in via proton symport (periplasm), encoded by contig00004_38 or contig00017_15.
- H+ [periplasm] + D-Serine [periplasm] → H+ [cytosol] + D-Serine [cytosol]. D-serine transport in via proton symport (periplasm), encoded by contig00004_38 or contig00017_15.
- Ethanol [periplasm] ⇌ Ethanol [cytosol]. Ethanol reversible transport via diffusion (periplasm), spontaneous (no gene).
- ATP [cytosol] + CoA [cytosol] + H+ [periplasm] + Isobutyrate [periplasm] → AMP [cytosol] + H+ [cytosol] + Isobutyryl-CoA [cytosol] + Diphosphate [cytosol]. Fatty-acid--CoA ligase (isobutanoate transport via vectoral Co-A coupling), encoded by contig00013_52.
- ATP [cytosol] + Butyrate (n-C4:0) [periplasm] + CoA [cytosol] + H+ [periplasm] → AMP [cytosol] + Butanoyl-CoA [cytosol] + H+ [cytosol] + Diphosphate [cytosol]. Fatty-acid--CoA ligase (butanoate transport via vectoral Co-A coupling), encoded by contig00013_52.
- 3-Methylbutanoic acid [periplasm] + ATP [cytosol] + CoA [cytosol] + H+ [periplasm] → AMP [cytosol] + H+ [cytosol] + Isovaleryl-CoA [cytosol] + Diphosphate [cytosol]. Fatty-acid--CoA ligase (isovalerate transport via vectoral Co-A coupling), encoded by contig00013_52.
- ATP [cytosol] + CoA [cytosol] + H+ [periplasm] + Pentanoate [periplasm] → AMP [cytosol] + H+ [cytosol] + Diphosphate [cytosol] + Pentanoyl-CoA [cytosol]. Fatty-acid--CoA ligase (pentanoate / valerate transport via vectoral Co-A coupling), encoded by contig00013_52.
- Fe2+ [cytosol] + H+ [periplasm] + Potassium [periplasm] → Fe2+ [periplasm] + H+ [cytosol] + Potassium [cytosol]. Iron(II) transport out via antiport (periplasm), encoded by contig00008_31 or contig00010_138 or (contig00008_31 and contig00010_138).
- Enterochelin [cytosol] + H+ [periplasm] → Enterochelin [periplasm] + H+ [cytosol]. Enterochelin transport (secretion), encoded by contig00012_63.
- D-Fructose [periplasm] + Phosphoenolpyruvate [cytosol] → D-Fructose 6-phosphate [cytosol] + Pyruvate [cytosol]. Fructose transport via PEP:Pyr PTS (f6p generating) (periplasm), encoded by (contig00003_262 and contig00003_265) or (contig00003_262 and contig00003_266).
- Fumarate [periplasm] + 2 H+ [periplasm] → Fumarate [cytosol] + 2 H+ [cytosol]. Fumarate transport via proton symport (2 H) (periplasm), encoded by contig00001_123.
- ATP [cytosol] + Sn-Glycero-3-phosphoethanolamine [periplasm] + H2O [cytosol] → ADP [cytosol] + Sn-Glycero-3-phosphoethanolamine [cytosol] + H+ [cytosol] + Phosphate [cytosol]. Sn-glycerol-3-phosphoethanolamine transport via ABC system (periplasm), encoded by (contig00012_26 and contig00012_29) or (contig00012_27 and contig00012_29).
- ATP [cytosol] + D-Galactose [periplasm] + H2O [cytosol] → ADP [cytosol] + D-Galactose [cytosol] + H+ [cytosol] + Phosphate [cytosol]. D-galactose transport via ABC system (periplasm) (EC 3.6.3.17), encoded by contig00002_322 or contig00002_323 or contig00007_70 or (contig00002_322 and contig00002_323).
- ATP [cytosol] + D-Glucose [periplasm] + H2O [cytosol] → ADP [cytosol] + D-Glucose [cytosol] + H+ [cytosol] + Phosphate [cytosol]. D-glucose transport via ABC system (periplasm) (EC 3.6.3.17), encoded by contig00002_322 or contig00002_323 or (contig00002_322 and contig00002_323).
- D-Glucose [periplasm] + Phosphoenolpyruvate [cytosol] → D-Glucose 6-phosphate [cytosol] + Pyruvate [cytosol]. D-glucose transport via PEP:Pyr PTS (periplasm), encoded by (contig00003_262 and contig00003_265) or (contig00003_262 and contig00003_266).
- D-Glucose [periplasm] + H+ [periplasm] → D-Glucose [cytosol] + H+ [cytosol]. D-glucose transport in via proton symport (periplasm), encoded by contig00029_9.
- ATP [cytosol] + L-Glutamine [periplasm] + H2O [cytosol] → ADP [cytosol] + L-Glutamine [cytosol] + H+ [cytosol] + Phosphate [cytosol]. L-glutamine transport via ABC system (periplasm) (EC 3.6.3.21), encoded by contig00008_120.
- ATP [cytosol] + L-Glutamate [periplasm] + H2O [cytosol] → ADP [cytosol] + L-Glutamate [cytosol] + H+ [cytosol] + Phosphate [cytosol]. L-glutamate transport via ABC system (periplasm) (EC 3.6.3.21), encoded by contig00008_120 or contig00029_16.
- 4-Aminobutanoate [cytosol] + L-Glutamate [periplasm] ⇌ 4-Aminobutanoate [periplasm] + L-Glutamate [cytosol]. 4-aminobutyrate/glutamate antiport (periplasm), no gene assigned.
- 4-Aminobutanoate [periplasm] + H+ [periplasm] → 4-Aminobutanoate [cytosol] + H+ [cytosol]. 4-aminobutyrate transport in via proton symport (periplasm), encoded by contig00001_427.
- L-Glutamate [periplasm] + H+ [periplasm] → L-Glutamate [cytosol] + H+ [cytosol]. L-glutamate transport via proton symport, reversible (periplasm), encoded by contig00032_8.
- ATP [cytosol] + Glycerol 3-phosphate [periplasm] + H2O [cytosol] → ADP [cytosol] + Glycerol 3-phosphate [cytosol] + H+ [cytosol] + Phosphate [cytosol]. Sn-Glycerol 3-phosphate transport via ABC system (periplasm) (EC 3.6.3.20), encoded by (contig00012_26 and contig00012_29) or (contig00012_27 and contig00012_29).
- Glycerol 3-phosphate [periplasm] + Phosphate [cytosol] → Glycerol 3-phosphate [cytosol] + Phosphate [periplasm]. Glycerol-3-phosphate : phosphate antiporter (periplasm), encoded by contig00015_70.
- Glycerol [cytosol] ⇌ Glycerol [periplasm]. Glycerol transport via channel (periplasm), spontaneous (no gene).
- H2O [periplasm] ⇌ H2O [cytosol]. H2O transport via diffusion (periplasm), spontaneous (no gene).
- Hydrogen [periplasm] ⇌ Hydrogen [cytosol]. Hydrogen transport diffusion (periplasm), spontaneous (no gene).
- H+ [periplasm] + Hexanoate (n-C6:0) [periplasm] → H+ [cytosol] + Hexanoate (n-C6:0) [cytosol]. Hexanoate transport via proton symport, reversible (periplasm), encoded by contig00015_49.
- ATP [cytosol] + H2O [cytosol] + L-Isoleucine [periplasm] → ADP [cytosol] + H+ [cytosol] + L-Isoleucine [cytosol] + Phosphate [cytosol]. L-isoleucine transport via ABC system (periplasm), encoded by contig00003_144 or (contig00011_161 and contig00011_162 and contig00011_163 and contig00011_164 and contig00022_90).
- ATP [cytosol] + H2O [cytosol] + Isethionic acid [periplasm] → ADP [cytosol] + H+ [cytosol] + Isethionic acid [cytosol] + Phosphate [cytosol]. Isethionate transport via ABC system (periplasm), encoded by contig00002_6 or contig00003_104 or contig00016_79 or contig00018_30 or contig00035_10 or (contig00003_104 and contig00003_105) or (contig00003_105 and contig00016_79).
- H+ [periplasm] + Lactose [cytosol] → H+ [cytosol] + Lactose [periplasm]. Lactose transport via proton aniport (periplasm), encoded by contig00001_252 or contig00019_52.
- ATP [cytosol] + H2O [cytosol] + L-Leucine [periplasm] → ADP [cytosol] + H+ [cytosol] + L-Leucine [cytosol] + Phosphate [cytosol]. L-leucine transport via ABC system (periplasm), encoded by contig00003_144 or (contig00011_161 and contig00011_162 and contig00011_163 and contig00011_164 and contig00022_90).
- 2 H+ [periplasm] + D-Malate [periplasm] → 2 H+ [cytosol] + D-Malate [cytosol]. D-Malate transport via proton symport (2 H) (periplasm), encoded by contig00001_123.
- ATP [cytosol] + H2O [cytosol] + Maltohexaose [periplasm] → ADP [cytosol] + H+ [cytosol] + Maltohexaose [cytosol] + Phosphate [cytosol]. Maltohexaose transport via ABC system (periplasm), encoded by contig00018_17.
- 2 H+ [periplasm] + L-Malate [periplasm] → 2 H+ [cytosol] + L-Malate [cytosol]. Malate transport via proton symport (2 H) (periplasm), encoded by contig00001_123.
- 5-Methylcytosine [periplasm] + H+ [periplasm] → 5-Methylcytosine [cytosol] + H+ [cytosol]. Cytosine transport in via proton symport  periplasm, no gene assigned.
- Methanol [periplasm] ⇌ Methanol [cytosol]. Methanol reversible transport via diffusion (periplasm), spontaneous (no gene).
- ATP [cytosol] + H2O [cytosol] + L-Methionine [periplasm] → ADP [cytosol] + H+ [cytosol] + L-Methionine [cytosol] + Phosphate [cytosol]. L-methionine transport via ABC system (periplasm), encoded by (contig00007_87 and contig00007_88) or (contig00007_88 and contig00007_89) or (contig00007_87 and contig00007_88 and contig00007_89).
- ATP [cytosol] + H2O [cytosol] + Methanesulfonate [periplasm] → ADP [cytosol] + H+ [cytosol] + Methanesulfonate [cytosol] + Phosphate [cytosol]. Methanesulfonate transport via ABC system (periplasm), encoded by contig00002_6 or contig00016_79 or contig00018_30.
- H+ [periplasm] + Potassium [periplasm] + Nickel [cytosol] → H+ [cytosol] + Potassium [cytosol] + Nickel [periplasm]. Nickel transport out via antiport (periplasm), encoded by contig00008_31 or contig00010_138 or (contig00008_31 and contig00010_138).
- ATP [cytosol] + H2O [cytosol] + Ornithine [periplasm] → ADP [cytosol] + H+ [cytosol] + Ornithine [cytosol] + Phosphate [cytosol]. Ornithine transport via ABC system (periplasm) (EC 3.6.3.21), encoded by contig00002_11.
- 2 H+ [periplasm] + Orotate [periplasm] → 2 H+ [cytosol] + Orotate [cytosol]. Orotate transport via proton symport (2 H) (periplasm), encoded by contig00001_123.
- Formate [cytosol] + Oxalate [periplasm] ⇌ Formate [periplasm] + Oxalate [cytosol]. Oxalate:Formate antiporter (periplasm), encoded by contig00001_570.
- ATP [cytosol] + H2O [cytosol] + 1,2-didodecanoyl-sn-glycerol 3-phosphate [cytosol] → ADP [cytosol] + H+ [cytosol] + 1,2-didodecanoyl-sn-glycerol 3-phosphate [periplasm] + Phosphate [cytosol]. Phosphatidate transport via ABC system (n-C12:0, periplasm), encoded by contig00009_13 or contig00020_37.
- ATP [cytosol] + H2O [cytosol] + 1,2-ditetradecanoyl-sn-glycerol 3-phosphate [cytosol] → ADP [cytosol] + H+ [cytosol] + 1,2-ditetradecanoyl-sn-glycerol 3-phosphate [periplasm] + Phosphate [cytosol]. Phosphatidate transport via ABC system (n-C14:0, periplasm), encoded by contig00009_13 or contig00020_37.
- ATP [cytosol] + H2O [cytosol] + 1,2-ditetradec-7-enoyl-sn-glycerol 3-phosphate [cytosol] → ADP [cytosol] + H+ [cytosol] + 1,2-ditetradec-7-enoyl-sn-glycerol 3-phosphate [periplasm] + Phosphate [cytosol]. Phosphatidate transport via ABC system (n-C14:1, periplasm), encoded by contig00009_13 or contig00020_37.
- ATP [cytosol] + H2O [cytosol] + 1,2-dihexadecanoyl-sn-glycerol 3-phosphate [cytosol] → ADP [cytosol] + H+ [cytosol] + 1,2-dihexadecanoyl-sn-glycerol 3-phosphate [periplasm] + Phosphate [cytosol]. Phosphatidate transport via ABC system (n-C16:0, periplasm), encoded by contig00009_13 or contig00020_37.
- ATP [cytosol] + H2O [cytosol] + 1,2-dihexadec-9-enoyl-sn-glycerol 3-phosphate [cytosol] → ADP [cytosol] + H+ [cytosol] + 1,2-dihexadec-9-enoyl-sn-glycerol 3-phosphate [periplasm] + Phosphate [cytosol]. Phosphatidate transport via ABC system (n-C16:1, periplasm), encoded by contig00009_13 or contig00020_37.
- ATP [cytosol] + H2O [cytosol] + Phosphatidylethanolamine (didodecanoyl, n-C12:0) [cytosol] → ADP [cytosol] + H+ [cytosol] + Phosphatidylethanolamine (didodecanoyl, n-C12:0) [periplasm] + Phosphate [cytosol]. Phosphatidylethanolamine transport via ABC system (n-C12:0, periplasm), encoded by contig00009_13 or contig00020_37.
- ATP [cytosol] + H2O [cytosol] + Phosphatidylethanolamine (ditetradec-7-enoyl, n-C14:1) [cytosol] → ADP [cytosol] + H+ [cytosol] + Phosphatidylethanolamine (ditetradec-7-enoyl, n-C14:1) [periplasm] + Phosphate [cytosol]. Phosphatidylethanolamine transport via ABC system (n-C14:1, periplasm), encoded by contig00009_13 or contig00020_37.
- ATP [cytosol] + H2O [cytosol] + Phosphatidylethanolamine (dihexadec-9enoyl, n-C16:1) [cytosol] → ADP [cytosol] + H+ [cytosol] + Phosphatidylethanolamine (dihexadec-9enoyl, n-C16:1) [periplasm] + Phosphate [cytosol]. Phosphatidylethanolamine transport via ABC system (n-C16:1, periplasm), encoded by contig00009_13 or contig00020_37.
- ATP [cytosol] + H2O [cytosol] + Phosphatidylglycerol (ditetradecanoyl, n-C14:0) [cytosol] → ADP [cytosol] + H+ [cytosol] + Phosphatidylglycerol (ditetradecanoyl, n-C14:0) [periplasm] + Phosphate [cytosol]. Phosphatidylglycerol transport via ABC system (n-C14:0, periplasm), encoded by contig00009_13 or contig00020_37.
- ATP [cytosol] + H2O [cytosol] + Phosphatidylglycerol (dihexadecanoyl, n-C16:0) [cytosol] → ADP [cytosol] + H+ [cytosol] + Phosphatidylglycerol (dihexadecanoyl, n-C16:0) [periplasm] + Phosphate [cytosol]. Phosphatidylglycerol transport via ABC system (n-C16:0, periplasm), encoded by contig00009_13 or contig00020_37.
- ATP [cytosol] + H2O [cytosol] + Phosphatidylglycerol (dioctadecanoyl, n-C18:0) [cytosol] → ADP [cytosol] + H+ [cytosol] + Phosphatidylglycerol (dioctadecanoyl, n-C18:0) [periplasm] + Phosphate [cytosol]. Phosphatidylglycerol transport via ABC system (n-C18:0, periplasm), encoded by contig00009_13 or contig00020_37.
- ATP [cytosol] + H2O [cytosol] + Phosphatidylglycerol (dioctadec-11-enoyl, n-C18:1) [cytosol] → ADP [cytosol] + H+ [cytosol] + Phosphatidylglycerol (dioctadec-11-enoyl, n-C18:1) [periplasm] + Phosphate [cytosol]. Phosphatidylglycerol transport via ABC system (n-C18:1, periplasm), encoded by contig00009_13 or contig00020_37.
- Sodium [periplasm] + (R)-Pantothenate [periplasm] → Sodium [cytosol] + (R)-Pantothenate [cytosol]. Pantothenate sodium symporter (periplasm), encoded by contig00003_130.
- Sodium [periplasm] + Propionate (n-C3:0) [periplasm] → Sodium [cytosol] + Propionate (n-C3:0) [cytosol]. Na+/Propionate symporter (periplasm), encoded by contig00002_472.
- H+ [periplasm] + 1-Propanol [periplasm] → H+ [cytosol] + 1-Propanol [cytosol]. Propanol transport in via proton symport (periplasm), no gene assigned.
- ATP [cytosol] + H2O [cytosol] + L-Prolinylglycine [periplasm] → ADP [cytosol] + H+ [cytosol] + Phosphate [cytosol] + L-Prolinylglycine [cytosol]. L-Prolinylglycine (Pro-Gly) transport via ABC system (periplasm), encoded by (contig00009_10 and contig00009_12 and contig00012_19) or (contig00009_10 and contig00009_12 and contig00009_9 and contig00012_19).
- ATP [cytosol] + H2O [cytosol] + Putrescine [periplasm] → ADP [cytosol] + H+ [cytosol] + Phosphate [cytosol] + Putrescine [cytosol]. Putrescine transport via ABC system (periplasm) (EC 3.6.3.31), encoded by contig00002_23 or contig00002_286 or contig00015_61 or contig00018_17 or (contig00002_286 and contig00002_288) or (contig00002_286 and contig00002_288 and contig00018_18).
- H+ [periplasm] + Putrescine [periplasm] → H+ [cytosol] + Putrescine [cytosol]. Putrescine transport in via proton symport, encoded by contig00001_397.
- H+ [periplasm] + Pyruvate [periplasm] → H+ [cytosol] + Pyruvate [cytosol]. Pyruvate reversible transport via proton symport (periplasm), encoded by contig00002_472.
- Sodium [periplasm] + Pyruvate [periplasm] → Sodium [cytosol] + Pyruvate [cytosol]. Pyruvate transport via sodium symport, encoded by contig00002_472.
- ATP [cytosol] + H2O [cytosol] + D-Ribose [periplasm] → ADP [cytosol] + H+ [cytosol] + Phosphate [cytosol] + D-Ribose [cytosol]. D-ribose transport via ABC system (periplasm) (EC 3.6.3.17), encoded by contig00002_322 or contig00002_323 or contig00007_70 or contig00012_12.
- Sodium [periplasm] + L-Serine [periplasm] → Sodium [cytosol] + L-Serine [cytosol]. L-serine via sodium symport (periplasm), encoded by contig00006_75.
- H+ [periplasm] + Shikimate [periplasm] → H+ [cytosol] + Shikimate [cytosol]. Shikimate transport in via proton symport (periplasm), encoded by contig00030_14.
- ATP [cytosol] + H2O [cytosol] + Sulfite [periplasm] → ADP [cytosol] + H+ [cytosol] + Phosphate [cytosol] + Sulfite [cytosol]. Sulfite transport via ABC system (periplasm), encoded by contig00002_23 and contig00002_290.
- Succinate [periplasm] ⇌ Succinate [cytosol]. Succinate transport via diffusion in (periplasm), no gene assigned.
- 2 H+ [periplasm] + Succinate [periplasm] → 2 H+ [cytosol] + Succinate [cytosol]. Succinate transport via proton symport (2 H) (periplasm), encoded by contig00001_123.
- ATP [cytosol] + H2O [cytosol] + Taurine [periplasm] → ADP [cytosol] + H+ [cytosol] + Phosphate [cytosol] + Taurine [cytosol]. Taurine transport via ABC system (periplasm) (EC 3.6.3.36), encoded by contig00003_104 or contig00016_79 or contig00035_10 or (contig00003_104 and contig00003_105) or (contig00003_105 and contig00016_79).
- H+ [periplasm] + L-Tryptophan [periplasm] → H+ [cytosol] + L-Tryptophan [cytosol]. L-tryptophan reversible transport via proton symport (periplasm), encoded by contig00019_98.
- H+ [periplasm] + L-Tyrosine [periplasm] → H+ [cytosol] + L-Tyrosine [cytosol]. L-tyrosine reversible transport via proton symport (periplasm), encoded by contig00019_98.
- ATP [cytosol] + H2O [cytosol] + L-Valine [periplasm] → ADP [cytosol] + H+ [cytosol] + Phosphate [cytosol] + L-Valine [cytosol]. L-valine transport via ABC system (periplasm), encoded by contig00003_144 or (contig00011_161 and contig00011_162 and contig00011_163 and contig00011_164 and contig00022_90).
- H+ [periplasm] + L-Valine [periplasm] → H+ [cytosol] + L-Valine [cytosol]. L-valine reversible transport via proton symport (periplasm), encoded by contig00013_83.
- H+ [periplasm] + Potassium [periplasm] + Zinc [cytosol] → H+ [cytosol] + Potassium [cytosol] + Zinc [periplasm]. Zinc transport out via antiport (periplasm), encoded by contig00008_31 or contig00010_138 or (contig00008_31 and contig00010_138).
- L-Alanine [periplasm] + ATP [cytosol] + H2O [cytosol] → ADP [cytosol] + L-Alanine [cytosol] + H+ [cytosol] + Phosphate [cytosol]. L-alanine transport via ABC system (periplasm), encoded by contig00003_144.
- L-Alanine [cytosol] → L-Alanine [periplasm]. L-alanine export via facilited diffusion, no gene assigned.
- L-Alanine [periplasm] + H+ [periplasm] → L-Alanine [cytosol] + H+ [cytosol]. L-alanine transport in via proton symport (periplasm), encoded by contig00004_38 or contig00017_15.
- L-Arabinose [periplasm] + ATP [cytosol] + H2O [cytosol] → ADP [cytosol] + L-Arabinose [cytosol] + H+ [cytosol] + Phosphate [cytosol]. L-arabinose transport via ABC system (periplasm) (EC 3.6.3.17), encoded by contig00002_323.
- L-Arabinose [cytosol] + H+ [periplasm] → L-Arabinose [periplasm] + H+ [cytosol]. L-arabinose transport via proton antiport (periplasm), encoded by contig00001_252 or contig00019_52.
- L-Arginine [periplasm] + ATP [cytosol] + H2O [cytosol] → ADP [cytosol] + L-Arginine [cytosol] + H+ [cytosol] + Phosphate [cytosol]. L-arginine transport via ABC system (periplasm) (EC 3.6.3.21), encoded by contig00002_11.
- L-Arginine [cytosol] + H+ [periplasm] → L-Arginine [periplasm] + H+ [cytosol]. L-arginine transport out via proton antiport (cytoplasm to periplasm), no gene assigned.
- Arsenate [periplasm] + H+ [periplasm] → Arsenate [cytosol] + H+ [cytosol]. Arsenate reversible transport via symport (periplasm), no gene assigned.
- Arsenate [cytosol] + Sodium [periplasm] → Arsenate [periplasm] + Sodium [cytosol]. Arsenate transporter via sodium antiport (periplasm), encoded by contig00003_64.
- ATP [cytosol] + Chromate [periplasm] + H2O [cytosol] → ADP [cytosol] + Chromate [cytosol] + H+ [cytosol] + Phosphate [cytosol]. Chromate transport via ABC system (periplasm), encoded by contig00002_23 and contig00002_290.
- Chromate [cytosol] + H+ [periplasm] → Chromate [periplasm] + H+ [cytosol]. Chromate transport out via proton antiport (cytoplasm to periplasm), encoded by contig00001_177.
- D Arabinose [periplasm] + H+ [periplasm] → D Arabinose [cytosol] + H+ [cytosol]. D-arabinose transport via proton symport (periplasm), no gene assigned.
- D Arabinose [cytosol] + H+ [periplasm] → D Arabinose [periplasm] + H+ [cytosol]. D-arabinose transport via proton antiport (periplasm), encoded by contig00019_52.
- ATP [cytosol] + Glycine betaine [periplasm] + H2O [cytosol] → ADP [cytosol] + Glycine betaine [cytosol] + H+ [cytosol] + Phosphate [cytosol]. Glycine betaine transport via ABC system (periplasm), encoded by contig00015_61 or contig00025_27.
- Glycine betaine [cytosol] + H+ [periplasm] → Glycine betaine [periplasm] + H+ [cytosol]. Glycine betaine transport via proton antiport (periplasm), no gene assigned.
- Glycine [periplasm] + H+ [periplasm] → Glycine [cytosol] + H+ [cytosol]. Glycine transport in via proton symport (periplasm), encoded by contig00004_38 or contig00017_15.
- Glycine [cytosol] ⇌ Glycine [periplasm]. Glycine transport via facillitated diffusion, no gene assigned.
- ATP [cytosol] + Reduced glutathione [cytosol] + H2O [cytosol] → ADP [cytosol] + Reduced glutathione [periplasm] + H+ [cytosol] + Phosphate [cytosol]. Glutathione export via ABC system (cytoplasm to periplasm), encoded by contig00003_350.
- ATP [cytosol] + Reduced glutathione [periplasm] + H2O [cytosol] → ADP [cytosol] + Reduced glutathione [cytosol] + H+ [cytosol] + Phosphate [cytosol]. Reduced glutathione via ABC system (periplasm), encoded by contig00009_8 and contig00012_21 and contig00012_22 and contig00034_15.
- ATP [cytosol] + H2O [cytosol] + L-Lysine [periplasm] → ADP [cytosol] + H+ [cytosol] + L-Lysine [cytosol] + Phosphate [cytosol]. L-lysine transport via ABC system (periplasm) (EC 3.6.3.21), encoded by contig00002_11.
- H+ [periplasm] + L-Lysine [cytosol] → H+ [cytosol] + L-Lysine [periplasm]. L-lysine transport out via proton antiport (cytoplasm to periplasm), encoded by contig00012_37.
- H+ [periplasm] + L-Lysine [periplasm] → H+ [cytosol] + L-Lysine [cytosol]. L-lysine transport in via proton symport (periplasm), encoded by contig00015_112.
- H+ [periplasm] + Melibiose [periplasm] → H+ [cytosol] + Melibiose [cytosol]. Melibiose transport in via symport (periplasm), no gene assigned.
- H+ [periplasm] + Melibiose [cytosol] → H+ [cytosol] + Melibiose [periplasm]. Melibiose transport in via antiport (periplasm), encoded by contig00001_252 or contig00019_52.
- ATP [cytosol] + H2O [cytosol] + Protoheme [periplasm] → ADP [cytosol] + H+ [cytosol] + Protoheme [cytosol] + Phosphate [cytosol]. Protoheme transport via ABC system  periplasm to cytosol, no gene assigned.
- ATP [cytosol] + H2O [cytosol] + Protoheme [cytosol] → ADP [cytosol] + H+ [cytosol] + Protoheme [periplasm] + Phosphate [cytosol]. Protoheme transport via ABC system (periplasm) (EC 3.6.3.41), encoded by contig00007_121.
- H+ [periplasm] + L-Phenylalanine [periplasm] → H+ [cytosol] + L-Phenylalanine [cytosol]. L-phenylalanine reversible transport via proton symport (periplasm), encoded by contig00019_98.
- L-Phenylalanine [cytosol] → L-Phenylalanine [periplasm]. L-phenylalanine transport out (periplasm), no gene assigned.
- ATP [cytosol] + H2O [cytosol] + Spermidine [periplasm] → ADP [cytosol] + H+ [cytosol] + Phosphate [cytosol] + Spermidine [cytosol]. Spermidine transport via ABC system (periplasm) (EC 3.6.3.31), encoded by contig00002_23 or contig00015_61 or (contig00002_286 and contig00002_288) or (contig00002_286 and contig00002_288 and contig00018_18).
- H+ [periplasm] + Spermidine [cytosol] → H+ [cytosol] + Spermidine [periplasm]. Spermidine transport out via proton antiport (periplasm), encoded by contig00012_147 or (contig00012_146 and contig00012_147).